YL31 (AGStecher/OMM12-Resource): starch biosynthesis
Organism: Flavonifractor plautii
14 reactions and 6 genes.

reaction | equation | compartment | EC | gene rule | PMID
ATP:alpha-D-glucose-1-phosphate adenylyltransferase | ATP + Glucose-1-phosphate <-> PPi + ADPglucose | cytosol | 2.7.7.27 | QQR06903_1 | -
glycogen synthase (ADPGlc) | ADPglucose + glycogen(n-1) -> ADP + Glycogen | cytosol | 2.4.1.21 | QQR06905_1 | -
1,4-alpha-glucan branching enzyme | Amylose <-> Glycogen | cytosol | 2.4.1.18 | QQR06902_1 | -
alpha-D-Glucose 1-phosphate 1,6-phosphomutase | Glucose-1-phosphate <-> D-glucose-6-phosphate | cytosol | 5.4.2.2, 2.7.5.1 | QQR05129_1 | -
D-glucose-6-phosphate aldose-ketose-isomerase | D-glucose-6-phosphate <-> D-fructose-6-phosphate | cytosol | 5.3.1.9 | QQR07246_1 or QQR07432_1 | -
beta-D-Glucose 6-phosphate ketol-isomerase | beta-D-Glucose 6-phosphate <-> D-fructose-6-phosphate | cytosol | 5.3.1.9 | QQR07246_1 or QQR07432_1 | -
alpha-D-Glucose 6-phosphate ketol-isomerase | D-glucose-6-phosphate <-> beta-D-Glucose 6-phosphate | cytosol | 5.3.1.9 | QQR07246_1 or QQR07432_1 | -
alpha-D-glucose 1,6-phosphomutase | Glucose-1-phosphate <-> beta-D-Glucose 6-phosphate | cytosol | 5.4.2.2, 2.7.5.1 | QQR05129_1 | -
D-Ribose 1,5-phosphomutase | Ribose 1-phosphate <-> ribose-5-phosphate | cytosol | 5.4.2.2, 2.7.5.1 | QQR05129_1 | -
alpha-D-Hexose 1-phosphate 1,6-phosphomutase | alpha-D-Hexose 1-phosphate <-> alpha-D-Hexose 6-phosphate | cytosol | 5.4.2.2, 2.7.5.1 | QQR05129_1 | -
1,4-alpha-glucan branching enzyme (glycogen -> bglycogen) | branching glycogen -> Glycogen | cytosol | 2.4.1.18 | QQR06902_1 | -
D-Ribose 1,5-phosphomutase | Ribose 1-phosphate <-> alpha-D-Ribose 5-phosphate | cytosol | 5.4.2.2, 2.7.5.1 | QQR05129_1 | -
alpha-D-Glucose 6-phosphate ketol-isomerase | 6-O-phosphonato-alpha-D-glucopyranose <-> 6-O-phosphonato-beta-D-fructofuranose | cytosol | 5.3.1.9 | QQR07246_1 or QQR07432_1 | -
rxn90051_c0 | H2O + 4 ATP + 4 Glucose-1-phosphate -> 4 PPi + 4 ADP + glycogen(n-1) | cytosol | 2.4.1.21 | QQR06905_1 | -

Genes: QQR07246_1, QQR07432_1, QQR06903_1, QQR05129_1, QQR06902_1, QQR06905_1